Thiamine metabolism in Enterococcus faecalis ATCC 29212
Subsystem of AGORA2 Enterococcus faecalis ATCC 29212, a genome-scale metabolic model of Enterococcus faecalis ATCC 29212, version 2.01. It holds 11 reactions and 23 genes.

reaction | equation | compartment | EC | gene rule | PMID
THII: tRNA uracil 4-sulfurtransferase | Adenylyl-[ThiS protein] + S-sulfanylcysteine-[IscS protein] + NADPH <-> AMP + HS-[IscS protein] + NADP+ + Thiocarboxy-[ThiS protein] | cytosol | - | 1201292.3.2433_15.peg | -
THZPSN: thiazole phosphate synthesis | ATP + L-cysteine + 1-deoxy-D-xylulose 5-phosphate + L-tyrosine -> 4-Hydroxy-benzyl alcohol + 4-Methyl-5-(2-phosphoethyl)-thiazole + L-alanine + AMP + CO2 + H2O + H+ + Diphosphate | cytosol | - | unknown gene and (BQ6123_RS08875 or WP_002372178.1 or WP_010776030.1 or BQ6123_RS04550 or WP_002360007.1 or WP_002356959.1) and unknown genes | -
TMPPP: thiamine-phosphate diphosphorylase | 2-Methyl-4-amino-5-hydroxymethylpyrimidine diphosphate + 4-Methyl-5-(2-phosphoethyl)-thiazole + H+ -> Diphosphate + Thiamin monophosphate | cytosol | 2.5.1.3 | BQ6123_RS07865 | -
TMPK: thiamine-phosphate kinase | ATP + Thiamin monophosphate -> ADP + Thiamine diphosphate | cytosol | 2.7.4.16 | BQ6123_RS05560 or WP_002355777.1 | -
TMPPP_1: Thiamine-phosphate diphosphorylase | 2-Methyl-4-amino-5-hydroxymethylpyrimidine diphosphate + 4-Methyl-5-[2-(phosphonooxy)ethyl]-1,3-thiazole-2-carboxylate + 2 H+ <-> CO2 + Diphosphate + Thiamin monophosphate | cytosol | - | 1201292.3.1601_5.peg or 1201292.3.1602_5.peg | -
TMDPK: Thiamin Pyrophosphokinase (Ec 2.7.6.2) | ATP + Thiamin -> AMP + H+ + Thiamine diphosphate | cytosol | 2.7.6.2 | BQ6123_RS11840 | -
TMK: thiamine kinase | ATP + Thiamin -> ADP + H+ + Thiamin monophosphate | cytosol | 2.7.1.89 | WP_010823830.1 | -
TMN: thiaminase | H2O + Thiamin -> 4-Amino-5-hydroxymethyl-2-methylpyrimidine + 4-Methyl-5-(2-hydroxyethyl)-thiazole + H+ | cytosol | 3.5.99.2 | BQ6123_RS07910 or (BQ6123_RS07015 or WP_002355326.1 or BQ6123_RS07095 or WP_002355352.1) | -
HMPK1: hydroxymethylpyrimidine kinase (ATP) | 4-Amino-5-hydroxymethyl-2-methylpyrimidine + ATP -> 4-Amino-2-methyl-5-phosphomethylpyrimidine + ADP + H+ | cytosol | 2.7.1.49 | BQ6123_RS07870 | -
PMPK: phosphomethylpyrimidine kinase | 4-Amino-2-methyl-5-phosphomethylpyrimidine + ATP -> 2-Methyl-4-amino-5-hydroxymethylpyrimidine diphosphate + ADP | cytosol | 2.7.4.7 | 1201292.3.1603_18.peg | -
HETZK: hydroxyethylthiazole kinase | 4-Methyl-5-(2-hydroxyethyl)-thiazole + ATP -> 4-Methyl-5-(2-phosphoethyl)-thiazole + ADP + H+ | cytosol | 2.7.1.50 | BQ6123_RS07860 or WP_002397896.1 | -